EMBL GEMs Bordetella hinzii F582: Glutathione metabolism
Organism: Bordetella hinzii F582
3 reactions and 4 genes.
The model file names no subsystems; reactions are grouped by the subsystem or pathway that their identifiers have in BiGG, VMH, KEGG or MetaCyc, so a group may be only a fragment of its pathway.

1. Glutathione peridoxase, EC 1.11.1.9
   2 Reduced glutathione + Hydrogen peroxide → Oxidized glutathione + 2 H2O  (cytosol)
   Genes: WP_029581152.1

2. Glutathione hydralase (periplasmic), EC 3.4.19, 3.4.19.13
   Reduced glutathione + H2O → Cys-Gly + L-Glutamate  (cytosol)
   Genes: WP_029579371.1

3. 5-Oxoproline amidohydrolase (ATP-hydrolysing) (ir), EC 3.5.2.9
   ATP + 2 H2O + 5-Oxoproline → ADP + L-Glutamate + H+ + Phosphate  (cytosol)
   Genes: WP_029578358.1 or WP_032959695.1